Cysteine and methionine metabolism in Collinsella tanakaei
Subsystem of 626935.0 (lanl/friendlyNets), a genome-scale metabolic model of Collinsella tanakaei. It holds 12 reactions and 11 genes.
The model file names no subsystems; reactions are grouped by the subsystem or pathway that their identifiers have in BiGG, VMH, KEGG or MetaCyc, so a group may be only a fragment of its pathway.

1. acetyl-CoA:L-serine O-acetyltransferase, EC 2.3.1.30
   Acetyl-CoA + L-Serine => CoA + O-Acetyl-L-serine  (cytosol)
   Genes: PWM22166.1 or PWM22405.1

2. Methylthioadenosine methylthioribohydrolase, EC 3.2.2.16, 3.2.2.9
   5-Methylthioadenosine + H2O <=> Adenine + 5-Methylthio-D-ribose  (cytosol)
   Genes: PWM15933.1 and PWM15933.1

3. S-Adenosyl-L-homocysteine homocysteinylribohydrolase, EC 3.2.2.9
   S-Adenosyl-homocysteine + H2O <=> S-Ribosylhomocysteine + Adenine  (cytosol)
   Genes: PWM15933.1

4. O4-succinyl-L-homoserine:hydrogen sulfide S-(3-amino-3-carboxypropyl)transferase, EC 2.5.1.-, 2.5.1.48
   H2S + O-Succinyl-L-homoserine => Succinate + Homocysteine  (cytosol)
   Genes: PWM13246.1 or PWM13271.1

5. O-Succinyl-L-homoserine succinate-lyase (adding cysteine), EC 2.5.1.48, 4.2.99.9
   L-Cysteine + O-Succinyl-L-homoserine <=> (2R)-2-azaniumyl-4-{[(2R)-2-azaniumyl-2-carboxylatoethyl]sulfanyl}butanoate + Succinate + H+  (cytosol)
   Genes: PWM13246.1 or PWM13271.1

6. S-Adenosyl-L-homocysteine hydrolase, EC 3.3.1.1
   H2O + S-Adenosyl-homocysteine <=> Homocysteine + Adenosine  (cytosol)
   Genes: PWM20315.1

7. ATP:L-methionine S-adenosyltransferase, EC 2.5.1.6
   H2O + ATP + L-Methionine => S-Adenosyl-L-methionine + Phosphate + PPi + H+  (cytosol)
   Genes: PWM13143.1

8. L-Cysteine:2-oxoglutarate aminotransferase, EC 2.6.1.1, 2.6.1.3
   2-Oxoglutarate + L-Cysteine <=> Mercaptopyruvate + L-Glutamate  (cytosol)
   Genes: PWM15975.1 or PWM13794.1 or PWM20808.1 or PWM20393.1

9. 3-Mercaptopyruvate:cyanide sulfurtransferase, EC 2.8.1.2
   Sulfite + Mercaptopyruvate => Pyruvate + H2S2O3  (cytosol)

10. O-acetyl-L-homoserine acetate-lyase (L-homocysteine forming)
   H2S2O3 + O-Acetyl-L-homoserine + trdrd => Acetate + Sulfite + H+ + Homocysteine + trdox  (cytosol)
   Genes: PWM13246.1 or PWM13271.1

11. O-acetyl-L-homoserine:hydrogen sulfide S-(3-amino-3-carboxypropyl)transferase, EC 2.5.1.49, 4.2.99.10
   H2S + O-Acetyl-L-homoserine => Acetate + Homocysteine  (cytosol)
   Genes: PWM13246.1 or PWM13271.1

12. L-cysteine:2-oxoglutarate aminotransferase, EC 2.6.1.1
   2-Oxoglutarate + L-Cysteine => D-Glutamate + Mercaptopyruvate  (cytosol)

Genes: PWM22166.1, PWM22405.1, PWM15933.1, PWM13246.1, PWM13271.1, PWM13143.1, PWM15975.1, PWM13794.1, PWM20808.1, PWM20393.1, PWM20315.1